One subsystem of AGORA2 Escherichia coli KTE223, a genome-scale metabolic model of Escherichia coli KTE223, version 2.01: 20 reactions and 17 genes.

1. 1-deoxy-D-xylulose 5-phosphate synthase, EC 4.1.3.37
   Glyceraldehyde 3-phosphate + proton + Pyruvate -> Carbon dioxide + 1-deoxy-D-xylulose 5-phosphate  (cytosol)
   Genes: 1181769.3.1001.peg

2. 1-deoxy-D-xylulose reductoisomerase, reversible, EC 1.1.1.267
   1-deoxy-D-xylulose 5-phosphate + proton + Nicotinamide adenine dinucleotide phosphate - reduced <-> 2-C-methyl-D-erythritol 4-phosphate + Nicotinamide adenine dinucleotide phosphate  (cytosol)
   Genes: A17K_RS19850 or WP_000811913.1

3. 2-C-methyl-D-erythritol 4-phosphate cytidylyltransferase, EC 2.7.7.60
   2-C-methyl-D-erythritol 4-phosphate + CTP + proton -> 4-(cytidine 5-diphospho)-2-C-methyl-D-erythritol + Diphosphate  (cytosol)
   Genes: A17K_RS07000 or WP_000246149.1

4. 4-(cytidine 5-diphospho)-2-C-methyl-D-erythritol kinase, EC 2.7.1.148
   4-(cytidine 5-diphospho)-2-C-methyl-D-erythritol + ATP -> 2-phospho-4-(cytidine 5-diphospho)-2-C-methyl-D-erythritol + ADP + proton  (cytosol)
   Genes: A17K_RS14380

5. 2-C-methyl-D-erythritol 2,4-cyclodiphosphate synthase, EC 4.6.1.12
   2-phospho-4-(cytidine 5-diphospho)-2-C-methyl-D-erythritol -> 2-C-methyl-D-erythritol 2,4-cyclodiphosphate + CMP  (cytosol)
   Genes: A17K_RS07005 or WP_001219237.1

6. 2C-methyl-D-erythritol 2,4 cyclodiphosphate dehydratase, EC 1.17.7.1
   2-C-methyl-D-erythritol 2,4-cyclodiphosphate + Nicotinamide adenine dinucleotide - reduced -> 1-hydroxy-2-methyl-2-(E)-butenyl 4-diphosphate + Water + Nicotinamide adenine dinucleotide  (cytosol)
   Genes: A17K_RS07935

7. 1-hydroxy-2-methyl-2-(E)-butenyl 4-diphosphate reductase (dmpp), EC 1.17.1.2
   1-hydroxy-2-methyl-2-(E)-butenyl 4-diphosphate + proton + Nicotinamide adenine dinucleotide - reduced -> Dimethylallyl diphosphate + Water + Nicotinamide adenine dinucleotide  (cytosol)
   Genes: WP_001166395.1 or A17K_RS20580

8. Dimethylallyl-diphosphate:aspulvinone-E dimethylallyltransferase
   Aspulvinone E + 2 Dimethylallyl diphosphate <-> Aspulvinone H + 2 Diphosphate  (cytosol)
   Genes: A17K_RS22730

9. 4-hydroxy-3-methylbut-2-enyl diphosphate reductase (NADP), reversible, EC 1.17.1.2
   1-hydroxy-2-methyl-2-(E)-butenyl 4-diphosphate + proton + Nicotinamide adenine dinucleotide phosphate - reduced <-> Dimethylallyl diphosphate + Water + Nicotinamide adenine dinucleotide phosphate  (cytosol)
   Genes: A17K_RS20580 or WP_001166395.1

10. dimethylallyl-diphosphate:leachianone-G 2-dimethylallyltransferase
   Dimethylallyl diphosphate + Leachianone G <-> Diphosphate + Sophoraflavanone G  (cytosol)
   Genes: A17K_RS21975

11. dimethylallyl-diphosphate:naringenin 8-dimethylallyltransferase
   Dimethylallyl diphosphate + Naringenin <-> Flavaprenin + Diphosphate  (cytosol)
   Genes: A17K_RS00275 or WP_001305044.1

12. 1-hydroxy-2-methyl-2-(E)-butenyl 4-diphosphate reductase (ipdp), EC 1.17.1.2
   1-hydroxy-2-methyl-2-(E)-butenyl 4-diphosphate + proton + Nicotinamide adenine dinucleotide - reduced -> Water + Isopentenyl diphosphate + Nicotinamide adenine dinucleotide  (cytosol)
   Genes: WP_001166395.1 or A17K_RS20580

13. geranylgeranyltranstransferase, EC 2.5.1.81
   2-trans,6-trans,10-trans-geranylgeranyl diphosphate(3-) + Isopentenyl diphosphate -> all-trans-Pentaprenyl diphosphate + Diphosphate  (cytosol)
   Genes: A17K_RS04235

14. trans-pentaprenyltranstransferase, EC 2.5.1.90
   Isopentenyl diphosphate + all-trans-Pentaprenyl diphosphate -> all-trans-Hexaprenyl diphosphate + Diphosphate  (cytosol)
   Genes: A17K_RS04235

15. trans-hexaprenyltranstransferase, EC 2.5.1.30
   all-trans-Hexaprenyl diphosphate + Isopentenyl diphosphate -> all-trans-Heptaprenyl diphosphate + Diphosphate  (cytosol)
   Genes: A17K_RS04235

16. all-trans-Heptaprenyltransferase, EC 2.5.1.90
   all-trans-Heptaprenyl diphosphate + Isopentenyl diphosphate -> all-trans-Octaprenyl diphosphate + Diphosphate  (cytosol)
   Genes: A17K_RS04235

17. prenyl transferase, EC 2.5.1.30
   Farnesyl diphosphate + 4 Isopentenyl diphosphate -> all-trans-Heptaprenyl diphosphate + 4 Diphosphate  (cytosol)

18. isopentenyl-diphosphateNAD(P)+ oxidoreductase, EC 1.17.1.2
   1-hydroxy-2-methyl-2-(E)-butenyl 4-diphosphate + proton + Nicotinamide adenine dinucleotide phosphate - reduced -> Water + Isopentenyl diphosphate + Nicotinamide adenine dinucleotide phosphate  (cytosol)
   Genes: WP_001166395.1 or A17K_RS20580

19. S-prenyl-L-cysteine:oxygen oxidoreductase
   Water + O2 + Prenyl-L-cysteine -> L-cysteine + Hydrogen peroxide + Prenal  (cytosol)
   Genes: WP_001443156.1

20. solanesyl-diphosphate:4-hydroxybenzoate nonaprenyltransferase
   4-hydroxybenzoate + all-trans-Nonaprenyl diphosphate; solanesyl diphosphate <-> Nonaprenyl-4-hydroxybenzoate + Diphosphate  (cytosol)
   Genes: A17K_RS22730

Subsystem: Terpenoid backbone biosynthesis